Pyrimidine metabolism in Helicobacter pylori P12
Subsystem of 570508.6 (emmamglass/Bacterial_Pathogens_GENRE_Database), a genome-scale metabolic model of Helicobacter pylori P12. It holds 48 reactions and 51 genes.
The model file names no subsystems; reactions are grouped by the subsystem or pathway that their identifiers have in BiGG, VMH, KEGG or MetaCyc, so a group may be only a fragment of its pathway.
Gene identifiers with a prefix, such as hpp:HPP12_0916, appear to be sequence matches in KEGG and can belong to other species.

1. CARBPSYN-RXN, EC 6.3.5.5
   H2O + 2 ATP + L-Glutamine + H2CO3 -> 2 ADP + Phosphate + L-Glutamate + Carbamoylphosphate + 2 H+  (cytosol)
   Genes: haxi:HAALTHF_04080n or hpp:HPP12_0916 or hpp:HPP12_1203

2. ASPCARBTRANS-RXN, EC 2.1.3.2
   L-Aspartate + Carbamoylphosphate -> Phosphate + H+ + N-Carbamoyl-L-aspartate  (cytosol)
   Genes: hpp:HPP12_0360

3. Dihydroorotase, EC 3.5.2.3
   N-Carbamoyl-L-aspartate + H+ <-> H2O + S-Dihydroorotate  (cytosol)
   Genes: hpp:HPP12_0587 or hpp:HPP12_0265

4. (S)-dihydroorotate:quinone oxidoreductase, EC 1.3.5.2
   S-Dihydroorotate + Chinone <-> Orotate + Quinol  (cytosol)
   Genes: hpp:HPP12_0432

5. OPRT, EC 2.4.2.10
   Orotidylic acid + PPi + H+ <-> PRPP + Orotate  (cytosol)
   Genes: hpp:HPP12_1223

6. ATP:UDP phosphotransferase, EC 2.7.4.6
   ATP + UDP <-> UTP + ADP  (cytosol)
   Genes: hpp:HPP12_0199

7. CTP aminohydrolase, EC 3.5.4.13
   H2O + CTP + H+ <-> NH3 + UTP  (cytosol)
   Genes: heo:C694_01890

8. CTP synthase, EC 6.3.4.2
   H2O + ATP + L-Glutamine + UTP -> ADP + Phosphate + L-Glutamate + CTP + 2 H+  (cytosol)
   Genes: hpp:HPP12_0343 or hhm:BN341_18130

9. ATP:CDP phosphotransferase, EC 2.7.4.6
   CDP + ATP <-> ADP + CTP  (cytosol)
   Genes: hpp:HPP12_0199

10. Utp:Ammonia Ligase (Adp-Forming), EC 6.3.4.2
   ATP + NH3 + UTP -> ADP + Phosphate + CTP + 2 H+  (cytosol)
   Genes: hpp:HPP12_0343 or hhm:BN341_18130

11. Atp:2'-Deoxy-5-Hydroxymethylcytidine-5'-Diphosphate Phosphotransferase, EC 2.7.4.6
   2'-Deoxy-5-hydroxymethylcytidine-5'-diphosphate + ATP <-> 2'-Deoxy-5-hydroxymethylcytidine-5'-triphosphate + ADP  (cytosol)
   Genes: hpp:HPP12_0199

12. Deoxycytidine Triphosphate:Dna Deoxynucleotidyltransferase (Dna-Directed), EC 2.7.7.7
   PPi -> dCTP  (cytosol)
   Genes: got:AXE85_05415 or hpp:HPP12_0508 or hpp:HPP12_1213 or hpp:HPP12_0726 or hpp:HPP12_1197 or rgn:RGna_12450 or hpp:HPP12_1527 or hpp:HPP12_1448 or hpp:HPP12_1438 or ncn:BZZ01_21415 or hpp:HPP12_0422 or rub:GBA63_16850

13. Dcdp Phosphotransferase, EC 2.7.4.6
   dCDP + ATP <-> dCTP + ADP  (cytosol)
   Genes: hpp:HPP12_0199

14. Dctp Deaminase, EC 3.5.4.13
   H2O + H+ + dCTP <-> NH3 + dUTP  (cytosol)
   Genes: heo:C694_01890

15. Dudp Phosphotransferase, EC 2.7.4.6
   dUDP + ATP <-> dUTP + ADP  (cytosol)
   Genes: hpp:HPP12_0199

16. Dutp Pyrophosphatase, EC 3.6.1.19, 3.6.1.23
   H2O + dUTP -> PPi + 2 H+ + dUMP  (cytosol)
   Genes: hhm:BN341_17700 or hpa:HPAG1_0848

17. ATP:dUMP phosphotransferase, EC 2.7.4.4, 2.7.4.9
   dUMP + ATP + H+ <-> ADP + dUDP  (cytosol)
   Genes: hpp:HPP12_1452

18. 2'-Deoxyuridine 5'-diphosphate:oxidized-thioredoxin, EC 1.17.4.1
   UDP + trdrd <-> H2O + dUDP + trdox  (cytosol)
   Genes: hpp:HPP12_0691 or hpp:HPP12_1056

19. Thioredoxin Reductase (Nadph), EC 1.6.4.5, 1.8.1.9
   trdox + NADPH + H+ <-> trdrd + NADP  (cytosol)
   Genes: mhad:B586_16720 or hpp:HPP12_0832 or hpp:HPP12_1130 or tsh:Tsac_0928

20. 2'-Deoxycytidine diphosphate:oxidized-thioredoxin 2'-oxidoreductase, EC 1.17.4.1
   CDP + trdrd <-> H2O + dCDP + trdox  (cytosol)
   Genes: hpp:HPP12_0691 or hpp:HPP12_1056

21. 5,10-Methylenetetrahydrofolate,Nadph:Dump C-Methyltransferase, EC 2.1.1.148
   FADH2 + 5-10-Methylenetetrahydrofolate + dUMP <-> FAD + Tetrahydrofolate + dTMP  (cytosol)
   Genes: hpp:HPP12_1507

22. Thymidylate Kinase, EC 2.7.4.12, 2.7.4.13, 2.7.4.9
   dTMP + ATP + H+ <-> ADP + dTDP  (cytosol)
   Genes: hpp:HPP12_1452

23. Dtdp Phosphotransferase, EC 2.7.4.6
   dTDP + ATP <-> TTP + ADP  (cytosol)
   Genes: hpp:HPP12_0199

24. 5'-nucleotidase (dTMP), EC 3.1.3.35, 3.1.3.5
   H2O + dTMP -> Thymidine + Phosphate  (cytosol)
   Genes: hpp:HPP12_0927 or tnr:Thena_1171 or hsd:SD1D_2073

25. 5'-Nucleotidase (Dump), EC 3.1.3.5
   H2O + dUMP -> Phosphate + Deoxyuridine  (cytosol)
   Genes: hpp:HPP12_0927 or tnr:Thena_1171 or hsd:SD1D_2073

26. Deoxycytidine aminohydrolase, EC 3.5.4.14, 3.5.4.5
   Deoxycytidine + H2O + H+ <-> Deoxyuridine + NH3  (cytosol)
   Genes: dau:Daud_2046

27. deoxyuridine:orthophosphate 2-deoxy-D-ribosyltransferase, EC 2.4.2.1, 2.4.2.23, 2.4.2.3
   Phosphate + Deoxyuridine <-> Uracil + deoxyribose-1-phosphate  (cytosol)
   Genes: hpp:HPP12_1143 or grl:LPB144_01320

28. Deoxythymidine Triphosphate:Dna Deoxynucleotidyltransferase (Dna-Directed), EC 2.7.7.7
   PPi -> TTP  (cytosol)
   Genes: got:AXE85_05415 or hpp:HPP12_0508 or hpp:HPP12_1213 or hpp:HPP12_0726 or hpp:HPP12_1197 or rgn:RGna_12450 or hpp:HPP12_1527 or hpp:HPP12_1448 or hpp:HPP12_1438 or ncn:BZZ01_21415 or hpp:HPP12_0422 or rub:GBA63_16850

29. 5-Methylcytosine aminohydrolase, EC 3.5.4.1
   5-Methylcytosine + H2O + H+ <-> Thymine + NH3  (cytosol)
   Genes: loki:Lokiarch_40350

30. Cytosine aminohydrolase, EC 3.5.4.1
   Cytosine + H2O + H+ -> Uracil + NH3  (cytosol)
   Genes: loki:Lokiarch_40350

31. R09982
   (2Z)-3-aminoprop-2-enoate -> (2Z)-3-aminoprop-2-eneperoxoic acid  (cytosol)
   Genes: atn:FM020_07960

32. 3-Hydroxypropionate:Nadp+ Oxidoreductase, EC 1.1.1.-, 1.1.1.298
   Hydracrylic acid + NADP <-> 3-Oxopropanoate + NADPH + H+  (cytosol)
   Genes: hpp:HPP12_1062

33. UTP:RNA uridylyltransferase, EC 2.7.7.48, 2.7.7.52, 2.7.7.6
   PPi -> UTP  (cytosol)
   Genes: hpp:HPP12_1259 or hpp:HPP12_0785 or hpp:HPP12_1163

34. Ctp:Rna Cytidylyltransferase (Dna-Directed), EC 2.7.7.48, 2.7.7.6
   PPi -> CTP  (cytosol)
   Genes: hpp:HPP12_1259 or hpp:HPP12_0785 or hpp:HPP12_1163

35. 5'-Nucleotidase (Dcmp), EC 3.1.3.-, 3.1.3.5
   dCMP + H2O -> Phosphate + Deoxycytidine  (cytosol)
   Genes: hpp:HPP12_0927 or tnr:Thena_1171 or hsd:SD1D_2073

36. Cytidine-5'-Monophosphate Phosphohydrolase, EC 3.1.3.5, 3.1.3.91
   H2O + CMP -> Phosphate + Cytidine  (cytosol)
   Genes: hpp:HPP12_0927 or tnr:Thena_1171

37. Cytidine Deaminase, EC 3.5.4.5
   Cytidine + H2O + H+ <-> Uridine + NH3  (cytosol)
   Genes: dau:Daud_2046

38. Beta-ureidopropionase, EC 3.5.1.6
   3-Ureidopropanoate + H2O + 2 H+ -> CO2 + NH3 + beta-Alanine  (cytosol)
   Genes: hhe:HH_1352

39. 3-Ureidoisobutyrate amidohydrolase, EC 3.5.1.6
   3-Ureidoisobutyrate + H2O + 2 H+ -> L-3-Amino-isobutyrate + CO2 + NH3  (cytosol)
   Genes: hhe:HH_1352

40. 2',3'-Cyclic UMP 3'-nucleotidohydrolase, EC 3.1.4.16
   2',3'-Cyclic UMP + H2O <-> 3'-UMP + H+  (cytosol)
   Genes: hpp:HPP12_0106

41. 3'-nucleotidase (3'-UMP), EC 3.1.3.6
   H2O + 3'-UMP -> Phosphate + Uridine  (cytosol)
   Genes: hpp:HPP12_0106

42. 2',3'-Cyclic CMP 3'-nucleotidohydrolase, EC 3.1.4.16
   2',3'-Cyclic CMP + H2O <-> 3'-CMP + H+  (cytosol)
   Genes: hpp:HPP12_0106

43. 3'-nucleotidase (3'-cMP), EC 3.1.3.6
   H2O + 3'-CMP -> Phosphate + Cytidine  (cytosol)
   Genes: hpp:HPP12_0106

44. ODCase, EC 4.1.1.23
   H+ + Orotidylic acid -> CO2 + UMP  (cytosol)
   Genes: hpp:HPP12_0005

45. Rxnqt-4150, EC 3.1.3.5
   H2O + UMP -> Phosphate + Uridine  (cytosol)
   Genes: hpp:HPP12_0927 or tnr:Thena_1171

46. Ump Kinase, EC 2.7.4.14, 2.7.4.22, 2.7.4.4
   ATP + H+ + UMP <-> ADP + UDP  (cytosol)
   Genes: hpp:HPP12_0786

47. Polyribonucleotide:Phosphate Uridylyltransferase, EC 2.7.7.8
   Phosphate -> UDP  (cytosol)
   Genes: hpp:HPP12_1179

48. Polyribonucleotide:Phosphate Cytidylyltransferase, EC 2.7.7.8
   Phosphate -> CDP  (cytosol)
   Genes: hpp:HPP12_1179